A KEGG organism pathway
Organism: Staphylococcus aureus subsp. aureus ST228/18341 (MRSA) (Prokaryotes > Bacteria > Bacilli > Staphylococcus)
Derived from the reference map by orthology, which does not show that the pathway is active here.

[Genes]
- SAI6T6_1001790: Putative acyl-CoA synthetase FadE [K01897; EC 6.2.1.3]
- mvaK1 (SAI6T6_1004520): Mevalonate kinase [K00869; EC 2.7.1.36]
- icd (SAI6T6_1012320): Isocitrate dehydrogenase [NADP] [K00031; EC 1.1.1.42]
- katA (SAI6T6_1009570): Catalase [K03781; EC 1.11.1.6]
- sodM (SAI6T6_1000880): Superoxide dismutase [Mn/Fe] 2 [K04564; EC 1.15.1.1]
- sodA (SAI6T6_1011240): Superoxide dismutase [Mn/Fe] 1 [K04564; EC 1.15.1.1]

The pathway described above: Peroxisome - Staphylococcus aureus subsp. aureus ST228/18341 (MRSA)
KEGG pathway saux04146
Class: Cellular Processes > Transport and catabolism

Peroxisomes are essential organelles that play a key role in redox signalling and lipid homeostasis. They contribute to many crucial metabolic processes such as fatty acid oxidation, biosynthesis of ether lipids and free radical detoxification. The biogenesis of peroxisomes starts with the early peroxins PEX3, PEX16 and PEX19 and proceeds via several steps. The import of membrane proteins into peroxisomes needs PEX19 for recognition, targeting and insertion via docking at PEX3. Matrix proteins in the cytosol are recognized by peroxisomal targeting signals (PTS) and transported to the docking complex at the peroxisomal membrane. Peroxisomes' deficiencies lead to severe and often fatal inherited peroxisomal disorders (PD). PDs are usually classified in two groups. The first group is disorders of peroxisome biogenesis which include Zellweger syndrome, and the second group is single peroxisomal enzyme deficiencies.
